One subsystem of model_carveme (Halo-GEM), a genome-scale metabolic model of an organism that the file does not name: 40 reactions and 19 genes.
The model file names no subsystems; reactions are grouped by the subsystem or pathway that their identifiers have in BiGG, VMH, KEGG or MetaCyc, so a group may be only a fragment of its pathway.

- 3-Methylbutanoic acid [extracellular space] <-> 3-Methylbutanoic acid [periplasm]. 3-methylbutanoic acid transport via diffusion (extracellular to periplasm), encoded by G_g1920 or G_g3730.
- 4-Hydroxybenzaldehyde [extracellular space] <-> 4-Hydroxybenzaldehyde [periplasm]. 4-hydroxybenzaldehyde transport via diffusion (extracellular to periplasm), encoded by G_g1920 or G_g3730.
- 4-Hydroxybenzoate [extracellular space] <-> 4-Hydroxybenzoate [periplasm]. 4-Hydroxybenzoate transport (extracellular), encoded by G_g1920 or G_g3730.
- Arsenate [extracellular space] <-> Arsenate [periplasm]. Arsenate transporter (extracellular to periplasm), encoded by G_g1920 or G_g3730.
- Benzaldehyde [periplasm] <-> Benzaldehyde [extracellular space]. Benzaldehyde transport via diffusion (Extra-organism to periplasm), encoded by G_g1920 or G_g3730.
- Choline sulfate [extracellular space] <-> Choline sulfate [periplasm]. CHOLS LPAREN ex RPAREN, encoded by G_g0274.
- Chloramphenicol [periplasm] + H+ [periplasm] -> H+ [cytosol] + Chloramphenicol [extracellular space]. Chloramphenicol transport via TolC system, encoded by (G_g3009 and G_g3011) or (G_g3009 and G_g3012) or (G_g3009 and G_g3011 and G_g3012).
- Coprogen [extracellular space] + H+ [periplasm] -> H+ [cytosol] + Coprogen [periplasm]. Coprogen transport via ton system (extracellular), encoded by (G_g0297 and G_g3892) or (G_g1700 and G_g3891 and G_g3892) or (G_g0296 and G_g1700 and G_g3891 and G_g3892) or (G_g1700 and G_g2434 and G_g3891 and G_g3892).
- Chromate [extracellular space] <-> Chromate [periplasm]. Cromate transport via diffusion (extracellular to periplasm), encoded by G_g1920 or G_g3730.
- Dodecanoate (n-C12:0) [extracellular space] -> Dodecanoate (n-C12:0) [periplasm]. Fatty acid (dodecanoate) transport via facilitated irreversible diffusion (extracellular to periplasm), encoded by G_g2413.
- Doxorubicin [periplasm] + H+ [periplasm] -> H+ [cytosol] + Doxorubicin [extracellular space]. Doxorubicin transport via TolC system, encoded by (G_g3009 and G_g3011) or (G_g3009 and G_g3012) or (G_g3009 and G_g3011 and G_g3012).
- Fe(III)dicitrate [extracellular space] + H+ [periplasm] -> H+ [cytosol] + Fe(III)dicitrate [periplasm]. Ferric-dicitrate transport via ton system (extracellular), encoded by (G_g3891 and G_g3892) or (G_g0296 and G_g3891 and G_g3892) or (G_g0297 and G_g3444 and G_g3892) or (G_g2434 and G_g3891 and G_g3892).
- Fe(III)hydroxamate [extracellular space] + H+ [periplasm] -> H+ [cytosol] + Fe(III)hydroxamate [periplasm]. Fe(III)hydroxamine transport via ton system (extracellular), encoded by (G_g0297 and G_g3892) or (G_g1767 and G_g3891 and G_g3892) or (G_g2434 and G_g3891 and G_g3892) or (G_g0296 and G_g1767 and G_g3891 and G_g3892) or (G_g1767 and G_g2434 and G_g3891 and G_g3892).
- Ferrichrome [extracellular space] + H+ [periplasm] -> H+ [cytosol] + Ferrichrome [periplasm]. Ferrichrome transport via ton system (extracellular), encoded by (G_g0297 and G_g3892) or (G_g1767 and G_g3891 and G_g3892) or (G_g2434 and G_g3891 and G_g3892) or (G_g0296 and G_g1767 and G_g3891 and G_g3892) or (G_g1767 and G_g2434 and G_g3891 and G_g3892).
- Fe-enterobactin [extracellular space] + H+ [periplasm] -> H+ [cytosol] + Fe-enterobactin [periplasm]. Fe-enterobactin transport via ton system (extracellular), encoded by (G_g0297 and G_g3892) or (G_g3891 and G_g3892) or (G_g0296 and G_g3891 and G_g3892) or (G_g2434 and G_g3891 and G_g3892).
- Ferroxamine [extracellular space] + H+ [periplasm] -> H+ [cytosol] + Ferroxamine [periplasm]. Ferroxamine transport via ton system (extracellular), encoded by (G_g0297 and G_g3892) or (G_g1767 and G_g3891 and G_g3892) or (G_g2434 and G_g3891 and G_g3892) or (G_g0296 and G_g1767 and G_g3891 and G_g3892) or (G_g1767 and G_g2434 and G_g3891 and G_g3892).
- Fusidic acid [periplasm] + H+ [periplasm] -> H+ [cytosol] + Fusidic acid [extracellular space]. Fusidic acid transport via TolC system, encoded by (G_g3009 and G_g3011) or (G_g3009 and G_g3012) or (G_g3009 and G_g3011 and G_g3012).
- Guanine [extracellular space] <-> Guanine [periplasm]. Guanine transport via diffusion (extracellular to periplasm), encoded by G_g1920 or G_g3730.
- Hexadecanoate (n-C16:0) [extracellular space] -> Hexadecanoate (n-C16:0) [periplasm]. Hexadecanoate transport via facilitated irreversible diffusion (extracellular to periplasm), encoded by G_g2413.
- Hexadecenoate (n-C16:1) [extracellular space] -> Hexadecenoate (n-C16:1) [periplasm]. Hexadecenoate transport via facilitated irreversible diffusion (extracellular to periplasm), encoded by G_g2413.
- 4-Hydroxyphenylacetate [extracellular space] <-> 4-Hydroxyphenylacetate [periplasm]. 4-hydroxyphenylacetate transport via diffusion (extracellular to periplasm), encoded by G_g0595 or G_g0623 or G_g2182.
- Maltohexaose [extracellular space] -> Maltohexaose [periplasm]. Maltohexaose transport via diffusion (extracellular to periplasm) irreversible, no gene assigned.
- Maltopentaose [extracellular space] -> Maltopentaose [periplasm]. MaltopentaoseMaltotriose transport via diffusion (extracellular to periplasm) irreversible, no gene assigned.
- Maltose [extracellular space] -> Maltose [periplasm]. MaltoseMaltotriose transport via diffusion (extracellular to periplasm) irreversible, no gene assigned.
- Maltotriose [extracellular space] -> Maltotriose [periplasm]. Maltotriose transport via diffusion (extracellular to periplasm) irreversible, no gene assigned.
- Maltotetraose [extracellular space] -> Maltotetraose [periplasm]. MaltotetraoseMaltotriose transport via diffusion (extracellular to periplasm) irreversible, no gene assigned.
- H+ [periplasm] + Minocycline [periplasm] -> H+ [cytosol] + Minocycline [extracellular space]. Minocycline transport via TolC system, encoded by (G_g3009 and G_g3011) or (G_g3009 and G_g3012) or (G_g3009 and G_g3011 and G_g3012).
- Octadecanoate (n-C18:0) [extracellular space] -> Octadecanoate (n-C18:0) [periplasm]. Octadecanoate transport via facilitated irreversible diffusion (extracellular to periplasm), encoded by G_g2413.
- Octadecenoate (n-C18:1) [extracellular space] -> Octadecenoate (n-C18:1) [periplasm]. Octadecenoate (n-C18:1) transport via facilitated irreversible diffusion (extracellular to periplasm), encoded by G_g2413.
- Oxalate [extracellular space] <-> Oxalate [periplasm]. Oxalate:Formate antiporter (extracellular to periplasm), encoded by G_g1920 or G_g3730.
- Protoheme [periplasm] -> Protoheme [extracellular space]. Protoheme transport irreversible out via diffusion (periplasm to extracellular), no gene assigned.
- H+ [periplasm] + Salmochelin-S4-Fe-III [extracellular space] -> H+ [cytosol] + Salmochelin-S4-Fe-III [periplasm]. Salmochelin S4 Fe III transport via ton system extracellular, encoded by (G_g3891 and G_g3892) or (G_g0296 and G_g3891 and G_g3892) or (G_g0954 and G_g3891 and G_g3892) or (G_g2434 and G_g3891 and G_g3892) or (G_g0296 and G_g0954 and G_g3891 and G_g3892) or (G_g0954 and G_g2434 and G_g3891 and G_g3892).
- Toluene [extracellular space] <-> Toluene [periplasm]. Toluene  outer membrane porin transport, encoded by G_g1920 or G_g3730.
- Tetradecanoate (n-C14:0) [extracellular space] -> Tetradecanoate (n-C14:0) [periplasm]. Tetradecanoate transport via facilitated irreversible diffusion (extracellular to periplasm), encoded by G_g2413.
- Tetradecenoate (n-C14:1) [extracellular space] -> Tetradecenoate (n-C14:1) [periplasm]. Tetradecenoate transport via facilitated irreversible diffusion (extracellular to periplasm), encoded by G_g2413.
- H+ [periplasm] + Tetracycline [periplasm] -> H+ [cytosol] + Tetracycline [extracellular space]. Tetracycline transport via TolC system, encoded by (G_g3009 and G_g3011) or (G_g3009 and G_g3012) or (G_g3009 and G_g3011 and G_g3012).
- Novobiocin [extracellular space] <-> Novobiocin [periplasm]. Novobiocin transport via diffusion (extracellular to periplasm), encoded by unknown gene.
- H+ [periplasm] + Novobiocin [periplasm] -> H+ [cytosol] + Novobiocin [extracellular space]. Novobiocin transport via TolC system, encoded by (G_g3009 and G_g3011) or (G_g3009 and G_g3012) or (G_g3009 and G_g3011 and G_g3012).
- Rifampin [extracellular space] <-> Rifampin [periplasm]. Rifampin transport via diffusion (extracellular to periplasm), encoded by unknown gene.
- H+ [periplasm] + Rifampin [periplasm] -> H+ [cytosol] + Rifampin [extracellular space]. Rifampin transport via TolC system, encoded by (G_g3009 and G_g3011) or (G_g3009 and G_g3012) or (G_g3009 and G_g3011 and G_g3012).

Subsystem: Transport, Outer Membrane